Cardiolipin Biosynthesis CL(15:0/15:0/20:0/21:0) (SMP0204451)

Organism: Homo sapiens
Category: Metabolic

Description:
Cardiolipin (CL) is an important component of the inner mitochondrial membrane where it constitutes about 20% of the total lipid composition. It is essential for the optimal function of numerous enzymes that are involved in mitochondrial energy metabolism (Wikipedia). Cardiolipin biosynthesis occurs mainly in the mitochondria, but there also exists an alternative synthesis route for CDP-diacylglycerol that takes place in the endoplasmic reticulum. This second route may supplement this pathway. All membrane-localized enzymes are coloured dark green in the image. First, dihydroxyacetone phosphate (or glycerone phosphate) from glycolysis is used by the cytosolic enzyme glycerol-3-phosphate dehydrogenase [NAD(+)] to synthesize sn-glycerol 3-phosphate. Second, the mitochondrial outer membrane enzyme glycerol-3-phosphate acyltransferase esterifies an acyl-group to the sn-1 position of sn-glycerol 3-phosphate to form 1-acyl-sn-glycerol 3-phosphate (lysophosphatidic acid or LPA). Third, the enzyme 1-acyl-sn-glycerol-3-phosphate acyltransferase converts LPA into phosphatidic acid (PA or 1,2-diacyl-sn-glycerol 3-phosphate) by esterifying an acyl-group to the sn-2 position of the glycerol backbone. PA is then transferred to the inner mitochondrial membrane to continue cardiolipin synthesis. Fourth, magnesium-dependent phosphatidate cytidylyltransferase catalyzes the conversion of PA into CDP-diacylglycerol. Fifth, CDP-diacylglycerol--glycerol-3-phosphate 3-phosphatidyltransferase synthesizes phosphatidylglycerophosphate (PGP). Sixth, phosphatidylglycerophosphatase and protein-tyrosine phosphatase dephosphorylates PGP to form phosphatidylglycerol (PG). Last, cardiolipin synthase catalyzes the synthesis of cardiolipin by transferring a phosphatidyl group from a second CDP-diacylglycerol to PG. It requires a divalent metal cation cofactor.

References:
PMID 16678169, PMID 21173190, PMID 22409430, PMID 16460752, PMID 24549054, PMID 7772607, PMID 14702039, PMID 17974005